One subsystem of Lactobacillus rhamnosus strain Lrh1 (Tjmoutinho/Lactobacillus), a genome-scale metabolic model of Lacticaseibacillus rhamnosus: 6 reactions and 2 genes.
The model file names no subsystems; reactions are grouped by the subsystem or pathway that their identifiers have in BiGG, VMH, KEGG or MetaCyc, so a group may be only a fragment of its pathway.

reaction | equation | compartment | EC | gene rule | PMID
chenodeoxycholoyltaurine amidohydrolase | H2O + Taurochenodeoxycholate ⇌ Taurine + Chenodiol | cytosol | 3.5.1.24, 3.5.1.74 | 47715_._149_._peg_._616 | -
Taurocholate amidohydrolase | H2O + Taurocholate ⇌ Taurine + Cholate | cytosol | 3.5.1.24 | 47715_._149_._peg_._616 | -
Glycocholate amidohydrolase | H2O + Glycocholate ⇌ Glycine + Cholate | cytosol | 3.5.1.24 | 47715_._149_._peg_._616 | -
Glycochenodeoxycholate amidohydrolase | H2O + Glycochenodeoxycholate ⇌ Glycine + Chenodiol | cytosol | 3.5.1.24 | 47715_._149_._peg_._616 | -
3alpha,7alpha,12alpha-trihydroxy-5beta-cholanoyl-CoA:propanoyl-CoA C-acyltransferase | Propionyl-CoA + Choloyl-CoA ⇌ CoA + 3alpha,7alpha,12alpha-Trihydroxy-5beta-24-oxocholestanoyl-CoA | cytosol | 2.3.1.176 | 47715_._149_._peg_._2399 | -
Propanoyl-CoA:acetyl-CoA C-acyltransferase | Propionyl-CoA + Chenodeoxycholoyl-CoA ⇌ CoA + 3alpha,7alpha-Dihydroxy-5beta-24-oxocholestanoyl-CoA | cytosol | 2.3.1.176 | 47715_._149_._peg_._2399 | -

Subsystem: Primary bile acid biosynthesis